Lactobacillus delbrueckii subsp. delbrueckii DSM 20074 = JCM 1012 (Tjmoutinho/Lactobacillus): genome-scale metabolic model of Lactobacillus delbrueckii subsp. delbrueckii DSM 20074 = JCM 1012
File 1423823.4.xml in the GitHub repository Tjmoutinho/Lactobacillus.

The model has 929 reactions, 1038 metabolites and 456 genes. Metabolites by compartment: cytosol 947, extracellular 91.
The model file names no subsystems; reactions are grouped by the subsystem or pathway that their identifiers have in BiGG, VMH, KEGG or MetaCyc, so a group may be only a fragment of its pathway.

Subsystems (reactions, genes):
- Reactions with no subsystem: 264, 185
- Transport: 92, 71
- Exchange and demand reactions: 92, 0
- Purine metabolism: 39, 34
- Pyrimidine metabolism: 35, 39
- Glycolysis / Gluconeogenesis: 18, 24
- Fatty acid biosynthesis: 18, 4
- Porphyrin and chlorophyll metabolism: 16, 2
- Arginine and proline metabolism: 15, 12
- Amino sugar and nucleotide sugar metabolism: 13, 15
- Glycine, serine and threonine metabolism: 12, 13
- Pentose phosphate pathway: 11, 11
- Pantothenate and CoA biosynthesis: 10, 6
- Alanine, aspartate and glutamate metabolism: 10, 11
- One carbon pool by folate: 10, 6
- Cysteine and methionine metabolism: 9, 9
- Glycerophospholipid metabolism: 9, 9
- Terpenoid backbone biosynthesis: 9, 8
- Starch and sucrose metabolism: 8, 10
- Riboflavin metabolism: 8, 7
- Pyruvate metabolism: 8, 14
- Nicotinate and nicotinamide metabolism: 8, 7
- Peptidoglycan biosynthesis: 7, 5
- Galactose metabolism: 7, 8
- Lysine biosynthesis: 7, 4
- Fructose and mannose metabolism: 7, 6
- Naphthalene degradation: 7, 4
- Streptomycin biosynthesis: 6, 7
- Propanoate metabolism: 6, 6
- Primary bile acid biosynthesis: 6, 3
- Vitamin B6 metabolism: 6, 4
- Fatty acid elongation: 6, 1
- Anthocyanin biosynthesis: 6, 1
- Pentose and glucuronate interconversions: 6, 6
- Ubiquinone and other terpenoid-quinone biosynthesis: 6, 0
- Tryptophan metabolism: 5, 3
- Histidine metabolism: 5, 7
- Glyoxylate and dicarboxylate metabolism: 5, 4
- Folate biosynthesis: 4, 2
- Atrazine degradation: 4, 3
- Retinol metabolism: 4, 4
- Valine, leucine and isoleucine degradation: 4, 2
- Thiamine metabolism: 4, 4
- Tyrosine metabolism: 4, 7
- Geraniol degradation: 3, 1
- Chloroalkane and chloroalkene degradation: 3, 4
- Drug metabolism - cytochrome P450: 3, 3
- Glutathione metabolism: 3, 3
- Glycerolipid metabolism: 3, 6
- Benzoate degradation: 3, 2
- D-Glutamine and D-glutamate metabolism: 3, 4
- Limonene and pinene degradation: 2, 1
- Methane metabolism: 2, 5
- beta-Alanine metabolism: 2, 2
- Ascorbate and aldarate metabolism: 2, 2
- Taurine and hypotaurine metabolism: 2, 2
- Phenylalanine metabolism: 2, 4
- Fatty Acid Degradation: 2, 4
- Steroid biosynthesis: 2, 1
- Carbon fixation in photosynthetic organisms: 2, 2
- Ether lipid metabolism: 2, 1
- Polycyclic aromatic hydrocarbon degradation: 2, 1
- Lysine degradation: 2, 1
- D-Alanine metabolism: 2, 2
- Carotenoid biosynthesis: 2, 3
- Drug metabolism - other enzymes: 2, 2
- glycine betaine biosynthesis IV (from glycine): 2, 0
- S-adenosyl-L-methionine cycle I: 1, 1
- homospermidine biosynthesis: 1, 1
- (aminomethyl)phosphonate degradation: 1, 1
- Tropane, piperidine and pyridine alkaloid biosynthesis: 1, 1
- Phosphonate and phosphinate metabolism: 1, 1
- Phenylalanine, tyrosine and tryptophan biosynthesis: 1, 1
- pyruvate fermentation to opines: 1, 1
- L-proline biosynthesis II (from arginine): 1, 1
- poly(ribitol phosphate) wall teichoic acid biosynthesis I (B. subtilis): 1, 1
- Sphingolipid metabolism: 1, 1
- fructan biosynthesis: 1, 1
- glycerol degradation I: 1, 2
- citrate lyase activation: 1, 1
- Clavulanic acid biosynthesis: 1, 1
- Synthesis and degradation of ketone bodies: 1, 1
- succinoglycan biosynthesis: 1, 1
- Butanoate metabolism: 1, 1
- rubber biosynthesis: 1, 1
- Nitrogen metabolism: 1, 1
- sophoraflavanone G biosynthesis: 1, 1
- heterolactic fermentation: 1, 1
- ATP biosynthesis: 1, 5
- Citrate cycle (TCA cycle): 1, 1
- Lipopolysaccharide biosynthesis: 1, 1
- superpathway of methylglyoxal degradation: 1, 4
- dibenzothiophene desulfurization: 1, 1
- Cyanoamino acid metabolism: 1, 1
- Metabolism of xenobiotics by cytochrome P450: 1, 3
- Glycosphingolipid biosynthesis - ganglio series: 1, 1
- L-methionine salvage from L-homocysteine: 1, 1
- vicianin bioactivation: 1, 1
- L-lysine biosynthesis V: 1, 1
- C5-Branched dibasic acid metabolism: 1, 1
- sedoheptulose bisphosphate bypass: 1, 4
- pentose phosphate pathway (oxidative branch) I: 1, 1
- superpathway of pentose and pentitol degradation: 1, 2
- L-isoleucine degradation I: 1, 0
- superpathway of chorismate metabolism: 1, 0
- L-leucine degradation I: 1, 0
- enterobacterial common antigen biosynthesis: 1, 0

Biomass reaction GramPositiveBiomass auto biomass: 41.2914 ATP + 0.00793966 NAD + 0.00793966 NADP + 0.00793966 CoA + 0.00793966 FAD + 0.00793966 Pyridoxal phosphate + 0.00793966 S-Adenosyl-L-methionine + 0.261005 L-Glutamate + 0.00793966 Heme + 0.00793966 Mn2+ + 0.409331 Glycine + 0.00793966 Zn2+ + 0.267561 L-Alanine + 0.0424026 GTP + 0.323695 L-Lysine + 0.148326 L-Aspartate + 0.00793966 GSH + 0.00793966 Sulfate + 0.193398 L-Arginine + 0.0261242 CTP + 0.261005 L-Glutamine + 0.216753 L-Serine + 0.00793966 TPP + 0.00793966 Cu2+ + 0.113498 L-Methionine + 0.0282247 UTP + 0.00793966 Ca2+ + 0.0544956 L-Tryptophan + 0.176189 L-Phenylalanine + 41.257 H+ + 0.11104 L-Tyrosine + 0.056954 L-Cysteine + 0.00793966 Tetrahydrofolate + 0.00793966 Cl- + 0.34746 L-Leucine + 0.0135362 dATP + 0.00793966 Putrescine + 0.0819482 L-Histidine + 0.161028 L-Proline + 0.148326 L-Asparagine + 0.00793966 Co2+ + 0.307716 L-Valine + 0.186842 L-Threonine + 0.00793966 Calomide + 0.00793966 10-Formyltetrahydrofolate + 0.00793966 K+ + 0.00793966 Riboflavin + 0.0133373 dGTP + 0.00793966 Mg + 0.00793966 Spermidine + 0.270429 L-Isoleucine + 0.00793966 5-Methyltetrahydrofolate + 0.0133373 dCTP + 0.0135362 TTP + 0.00793966 Siroheme + 0.00180606 Bactoprenyl diphosphate + 0.00793966 Fe2+ + 0.00793966 fe3 + 0.00180606 tcam + 0.00793966 ACP + 0.00793966 2-Demethylmenaquinone 8 + 0.00793966 Menaquinone 8 + 0.00858713 phosphatidylethanolamine dioctadecanoyl + 0.00858713 Phosphatidylglycerol dioctadecanoyl + 0.00793966 Ubiquinone-8 + 0.00180606 Peptidoglycan polymer (n subunits) + 0.00180606 glycerol teichoic acid (n=45), linked, unsubstituted + 0.00180606 glycerol teichoic acid (n=45), linked, D-ala substituted + 0.00180606 glycerol teichoic acid (n=45), linked, glucose substituted + 0.00858713 Diisoheptadecanoylphosphatidylethanolamine + 0.00858713 Dianteisoheptadecanoylphosphatidylethanolamine + 0.00858713 Diisoheptadecanoylphosphatidylglycerol + 0.00858713 Dianteisoheptadecanoylphosphatidylglycerol + 0.00180606 Stearoyllipoteichoic acid (n=24), linked, unsubstituted + 0.00180606 Isoheptadecanoyllipoteichoic acid (n=24), linked, unsubstituted + 0.00180606 Anteisoheptadecanoyllipoteichoic acid (n=24), linked, unsubstituted + 0.00180606 Stearoyllipoteichoic acid (n=24), linked, glucose substituted + 0.00180606 Isoheptadecanoyllipoteichoic acid (n=24), linked, glucose substituted + 0.00180606 Anteisoheptadecanoyllipoteichoic acid (n=24), linked, glucose substituted + 0.00180606 Stearoyllipoteichoic acid (n=24), linked, N-acetyl-D-glucosamine + 0.00180606 Isoheptadecanoyllipoteichoic acid (n=24), linked, N-acetyl-D-glucosamine + 0.00180606 Anteisoheptadecanoyllipoteichoic acid (n=24), linked, N-acetyl-D-glucosamine + 0.00180606 Stearoyllipoteichoic acid (n=24), linked, D-alanine substituted + 0.00180606 Isoheptadecanoyllipoteichoic acid (n=24), linked, D-alanine substituted + 0.00180606 Anteisoheptadecanoyllipoteichoic acid (n=24), linked, D-alanine substituted + 0.00858713 Stearoylcardiolipin (B. subtilis) + 0.00858713 Isoheptadecanoylcardiolipin (B. subtilis) + 0.00858713 Anteisoheptadecanoylcardiolipin (B. subtilis) + Protein biosynthesis + DNA replication + RNA transcription => 45.354 H2O + 41.257 ADP + 41.2491 Phosphate + 0.184893 PPi + 0.00793966 Dimethylbenzimidazole + 0.00793966 Cobinamide + Biomass + 0.00793966 apo-ACP + 0.00722423 Peptidoglycan polymer (n-1 subunits)